Biosynthesis of secondary metabolites - Pectobacterium peruviense (part 2 of 3)
KEGG pathway ppeu01110
Organism: Pectobacterium peruviense (Prokaryotes > Bacteria > Enterobacteria > Pectobacterium)
Projected from a reference pathway through KEGG orthologs, so not all of it need apply to this organism.

Pantothenate biosynthesis, valine/L-aspartate => pantothenate (module M00119, complete in this genome)
4. New starting compound: L-Aspartate <=> beta-Alanine. L-Aspartate <=> beta-Alanine + CO2 (R00489, EC 4.1.1.11). Catalysed by aspartate 1-decarboxylase: panD (DUT67_05805).
5. (R)-Pantoate + beta-Alanine <=> Pantothenate. ATP + (R)-Pantoate + beta-Alanine <=> AMP + Diphosphate + Pantothenate (R02473, EC 6.3.2.1). Catalysed by pantoate--beta-alanine ligase: panC (DUT67_05810).

Leucine biosynthesis, 2-oxoisovalerate => 2-oxoisocaproate (module M00432, complete in this genome)
1. 3-Methyl-2-oxobutanoic acid + Acetyl-CoA <=> alpha-Isopropylmalate. alpha-Isopropylmalate + CoA <=> Acetyl-CoA + 3-Methyl-2-oxobutanoic acid + H2O (R01213, EC 2.3.3.13). Catalysed by 2-isopropylmalate synthase: leuA (DUT67_03335), leuA (DUT67_20645).
2. alpha-Isopropylmalate <=> (2R,3S)-3-Isopropylmalate. alpha-Isopropylmalate <=> 2-Isopropylmaleate + H2O (R03968, EC 4.2.1.33). Catalysed by 3-isopropylmalate/(R)-2-methylmalate dehydratase large subunit: leuC (DUT67_03325); 3-isopropylmalate/(R)-2-methylmalate dehydratase small subunit: leuD (DUT67_03320). Then: (2R,3S)-3-Isopropylmalate <=> 2-Isopropylmaleate + H2O (R04001, EC 4.2.1.33). Catalysed by 3-isopropylmalate/(R)-2-methylmalate dehydratase large subunit: leuC; 3-isopropylmalate/(R)-2-methylmalate dehydratase small subunit: leuD.
3. (2R,3S)-3-Isopropylmalate => 4-Methyl-2-oxopentanoate. (2R,3S)-3-Isopropylmalate + NAD+ <=> (2S)-2-Isopropyl-3-oxosuccinate + NADH + H+ (R04426, EC 1.1.1.85). Catalysed by 3-isopropylmalate dehydrogenase: leuB (DUT67_03330). Then: 4-Methyl-2-oxopentanoate + CO2 <=> (2S)-2-Isopropyl-3-oxosuccinate (R01652). Non-enzymatic.

dTDP-L-Rha biosynthesis, Glc-1P => dTDP-L-Rha (module M00793, complete in this genome)
1. D-Glucose 1-phosphate <=> dTDP-glucose. dTTP + D-Glucose 1-phosphate <=> Diphosphate + dTDP-glucose (R02328, EC 2.7.7.24). Catalysed by glucose-1-phosphate thymidylyltransferase: rfbA (DUT67_15075).
2. dTDP-glucose <=> dTDP-4-oxo-6-deoxy-D-glucose. dTDP-glucose <=> dTDP-4-oxo-6-deoxy-D-glucose + H2O (R06513, EC 4.2.1.46). Catalysed by dTDP-glucose 4,6-dehydratase: rffG (DUT67_01375).
3. dTDP-4-oxo-6-deoxy-D-glucose <=> dTDP-4-dehydro-beta-L-rhamnose (R06514, EC 5.1.3.13). Catalysed by dTDP-4-dehydrorhamnose 3,5-epimerase: rfbC (DUT67_15065).
4. dTDP-4-dehydro-beta-L-rhamnose <=> dTDP-L-rhamnose. dTDP-L-rhamnose + NADP+ <=> dTDP-4-dehydro-beta-L-rhamnose + NADPH + H+ (R02777, EC 1.1.1.133). Catalysed by dTDP-4-dehydrorhamnose reductase: rfbD (DUT67_15070).

Phenylalanine biosynthesis, chorismate => phenylpyruvate => phenylalanine (module M00024, complete in this genome)
1. Chorismate <=> Prephenate (R01715, EC 5.4.99.5). Catalysed by chorismate mutase: DUT67_14965; chorismate mutase / prephenate dehydratase: pheA (DUT67_05645); chorismate mutase / prephenate dehydrogenase: tyrA (DUT67_05640).
2. Prephenate <=> Phenylpyruvate. Prephenate <=> Phenylpyruvate + H2O + CO2 (R01373, EC 4.2.1.51). Catalysed by chorismate mutase / prephenate dehydratase: pheA.
3. Phenylpyruvate <=> L-Phenylalanine. L-Phenylalanine + 2-Oxoglutarate <=> Phenylpyruvate + L-Glutamate (R00694, EC 2.6.1.1, 2.6.1.57, 2.6.1.9). Catalysed by aspartate aminotransferase: DUT67_12190; histidinol-phosphate aminotransferase: DUT67_10805, hisC; aromatic-amino-acid transaminase: DUT67_03895.

Cysteine biosynthesis, serine => cysteine (module M00021, complete in this genome)
1. L-Serine <=> O-Acetyl-L-serine. L-Serine + Acetyl-CoA <=> O-Acetyl-L-serine + CoA (R00586, EC 2.3.1.30). Catalysed by serine O-acetyltransferase: cysE (DUT67_21140).
2. O-Acetyl-L-serine + Hydrogen sulfide <=> L-Cysteine. O-Acetyl-L-serine + Hydrogen sulfide <=> L-Cysteine + Acetate (R00897, EC 2.5.1.47). Catalysed by cysteine synthase: DUT67_16490, cysK (DUT67_17870).

C10-C20 isoprenoid biosynthesis, bacteria (module M00364, complete in this genome)
1. Dimethylallyl diphosphate + Isopentenyl diphosphate <=> Geranyl diphosphate. Dimethylallyl diphosphate + Isopentenyl diphosphate <=> Diphosphate + Geranyl diphosphate (R01658, EC 2.5.1.1). Catalysed by farnesyl diphosphate synthase: ispA (DUT67_16610).
2. Geranyl diphosphate + Isopentenyl diphosphate <=> trans,trans-Farnesyl diphosphate. Geranyl diphosphate + Isopentenyl diphosphate <=> Diphosphate + trans,trans-Farnesyl diphosphate (R02003, EC 2.5.1.10). Catalysed by farnesyl diphosphate synthase: ispA.
3. trans,trans-Farnesyl diphosphate + Isopentenyl diphosphate <=> Geranylgeranyl diphosphate. Reaction R02061. No gene is listed for this step.

Lysine biosynthesis, DAP aminotransferase pathway, aspartate => lysine (module M00527, partly present)
1. L-Aspartate <=> 4-Phospho-L-aspartate. Reaction R00480 (lysC, thrA, DUT67_01090), as in step 1 of module M00018.
2. 4-Phospho-L-aspartate <=> L-Aspartate 4-semialdehyde. Reaction R02291 (asd), as in step 2 of module M00018.
3. L-Aspartate 4-semialdehyde <=> (2S,4S)-4-Hydroxy-2,3,4,5-tetrahydrodipicolinate. L-Aspartate 4-semialdehyde + Pyruvate <=> (2S,4S)-4-Hydroxy-2,3,4,5-tetrahydrodipicolinate + H2O (R10147, EC 4.3.3.7). Catalysed by 4-hydroxy-tetrahydrodipicolinate synthase: DUT67_00075, DUT67_03695, dapA (DUT67_15930), DUT67_17200.
4. (2S,4S)-4-Hydroxy-2,3,4,5-tetrahydrodipicolinate <=> 2,3,4,5-Tetrahydrodipicolinate. 2,3,4,5-Tetrahydrodipicolinate + NAD+ + H2O <=> (2S,4S)-4-Hydroxy-2,3,4,5-tetrahydrodipicolinate + NADH + H+ (R04198, EC 1.17.1.8). Catalysed by 4-hydroxy-tetrahydrodipicolinate reductase: dapB (DUT67_03120). Alternatively: 2,3,4,5-Tetrahydrodipicolinate + NADP+ + H2O <=> (2S,4S)-4-Hydroxy-2,3,4,5-tetrahydrodipicolinate + NADPH + H+ (R04199, EC 1.17.1.8). Catalysed by 4-hydroxy-tetrahydrodipicolinate reductase: dapB.
5. 2,3,4,5-Tetrahydrodipicolinate <=> LL-2,6-Diaminoheptanedioate. Reaction R07613. No gene is listed for this step.
6. LL-2,6-Diaminoheptanedioate <=> meso-2,6-Diaminoheptanedioate (R02735, EC 5.1.1.7). Catalysed by diaminopimelate epimerase: dapF (DUT67_01550).
7. meso-2,6-Diaminoheptanedioate <=> L-Lysine. meso-2,6-Diaminoheptanedioate <=> L-Lysine + CO2 (R00451, EC 4.1.1.20). Catalysed by diaminopimelate decarboxylase: DUT67_01870, lysA (DUT67_03970).

Ornithine-ammonia cycle (module M00978, partly present)
1. Ammonia <=> L-Glutamine. ATP + L-Glutamate + Ammonia <=> ADP + Orthophosphate + L-Glutamine (R00253, EC 6.3.1.2). Catalysed by glutamine synthetase: glnA (DUT67_21855).
2. L-Glutamine <=> Carbamoyl phosphate. 2 ATP + L-Glutamine + HCO3- + H2O <=> 2 ADP + Orthophosphate + L-Glutamate + Carbamoyl phosphate (R00575, EC 6.3.5.5). Catalysed by carbamoyl-phosphate synthase large subunit: carB (DUT67_03130); carbamoyl-phosphate synthase small subunit: carA (DUT67_03125).
3. Carbamoyl phosphate <=> L-Citrulline. Carbamoyl phosphate + L-Ornithine <=> Orthophosphate + L-Citrulline (R01398, EC 2.1.3.3). Catalysed by ornithine carbamoyltransferase: argF (DUT67_19950).
4. L-Citrulline <=> N-(L-Arginino)succinate. ATP + L-Citrulline + L-Aspartate <=> AMP + Diphosphate + N-(L-Arginino)succinate (R01954, EC 6.3.4.5). Catalysed by argininosuccinate synthase: argG (DUT67_21475).
5. N-(L-Arginino)succinate <=> L-Arginine. N-(L-Arginino)succinate <=> Fumarate + L-Arginine (R01086, EC 4.3.2.1). Catalysed by argininosuccinate lyase: argH (DUT67_21055).
6. L-Arginine <=> CO2 + Ammonia. Reaction R13308. No gene is listed for this step.

Trehalose biosynthesis, D-glucose-1P => trehalose (module M00565, partly present)
1. D-Glucose 1-phosphate <=> ADP-glucose. ATP + D-Glucose 1-phosphate <=> Diphosphate + ADP-glucose (R00948, EC 2.7.7.27). Catalysed by glucose-1-phosphate adenylyltransferase: glgC (DUT67_01715).
2. ADP-glucose <=> Amylose. ADP-glucose + Amylose <=> ADP + Amylose (R02421, EC 2.4.1.21). Catalysed by starch synthase: glgA (DUT67_01720).
3. Amylose <=> Starch (R02110, EC 2.4.1.18). Catalysed by 1,4-alpha-glucan branching enzyme: glgB (DUT67_01705).
4. Starch <=> Maltodextrin. Reaction R11261. No gene is listed for this step.
5. Maltodextrin <=> 1-alpha-D-[(1->4)-alpha-D-Glucosyl](n-1)-alpha-D-glucopyranoside. Reaction R01824. No gene is listed for this step.
6. 1-alpha-D-[(1->4)-alpha-D-Glucosyl](n-1)-alpha-D-glucopyranoside <=> alpha,alpha-Trehalose. Reaction R11256. No gene is listed for this step.

Further reactions
- OPC8-CoA <=> trans-2-Enoyl-OPC8-CoA. OPC8-CoA + FAD <=> trans-2-Enoyl-OPC8-CoA + FADH2 (R07888, EC 1.3.3.6). Catalysed by acyl-CoA oxidase: DUT67_03650.
- 3-Oxo-OPC8-CoA <=> OPC6-CoA. OPC6-CoA + Acetyl-CoA <=> CoA + 3-Oxo-OPC8-CoA (R07891, EC 2.3.1.16). Catalysed by acetyl-CoA acyltransferase: fadI (DUT67_07130), fadA (DUT67_20990).
- OPC6-CoA <=> trans-2-Enoyl-OPC6-CoA. OPC6-CoA + FAD <=> trans-2-Enoyl-OPC6-CoA + FADH2 (R07892, EC 1.3.3.6). Catalysed by acyl-CoA oxidase: DUT67_03650.
- 3-Oxo-OPC6-CoA <=> OPC4-CoA. OPC4-CoA + Acetyl-CoA <=> CoA + 3-Oxo-OPC6-CoA (R07895, EC 2.3.1.16). Catalysed by acetyl-CoA acyltransferase: fadI, fadA.
- OPC4-CoA <=> trans-2-Enoyl-OPC4-CoA. OPC4-CoA + FAD <=> trans-2-Enoyl-OPC4-CoA + FADH2 (R07896, EC 1.3.3.6). Catalysed by acyl-CoA oxidase: DUT67_03650.
- 3-Oxo-OPC4-CoA <=> (+)-7-Isojasmonic acid CoA. (+)-7-Isojasmonic acid CoA + Acetyl-CoA <=> CoA + 3-Oxo-OPC4-CoA (R07899, EC 2.3.1.16). Catalysed by acetyl-CoA acyltransferase: fadI, fadA.
- Acetyl-CoA <=> Acetoacetyl-CoA. 2 Acetyl-CoA <=> CoA + Acetoacetyl-CoA (R00238, EC 2.3.1.16, 2.3.1.9). Catalysed by acetyl-CoA C-acetyltransferase: DUT67_15825; acetyl-CoA acyltransferase: fadI, fadA.
- trans-Anhydromevalonate 5-phosphate <=> Isopentenyl phosphate. trans-Anhydromevalonate 5-phosphate <=> Isopentenyl phosphate + CO2 (R12895, EC 4.1.1.126). Catalysed by flavin prenyltransferase: DUT67_07270.
- 2-Phosphoglycolate <=> Glycolate. 2-Phosphoglycolate + H2O <=> Glycolate + Orthophosphate (R01334, EC 3.1.3.18). Catalysed by phosphoglycolate phosphatase: DUT67_02000.
- Hydrogen peroxide <=> Oxygen. 2 Hydrogen peroxide <=> Oxygen + 2 H2O (R00009, EC 1.11.1.6). Catalysed by catalase: DUT67_16180.
- Glycine <=> L-Serine. 5,10-Methylenetetrahydrofolate + Glycine + H2O <=> Tetrahydrofolate + L-Serine (R00945, EC 2.1.2.1). Catalysed by glycine hydroxymethyltransferase: glyA (DUT67_02210), glyA (DUT67_06210).
- Hydroxypyruvate <=> D-Glycerate. D-Glycerate + NAD+ <=> Hydroxypyruvate + NADH + H+ (R01388, EC 1.1.1.29, 1.1.1.81). Catalysed by glycerate dehydrogenase: DUT67_12795; glyoxylate/hydroxypyruvate/2-ketogluconate reductase: ghrB (DUT67_21595).
- Hydroxypyruvate <=> D-Glycerate. D-Glycerate + NADP+ <=> Hydroxypyruvate + NADPH + H+ (R01392, EC 1.1.1.79, 1.1.1.81). Catalysed by glyoxylate/hydroxypyruvate/2-ketogluconate reductase: ghrB.
- Glycine <=> Ammonia. Glycine + Tetrahydrofolate + NAD+ <=> 5,10-Methylenetetrahydrofolate + Ammonia + CO2 + NADH + H+ (R01221, EC 1.4.1.27). Catalysed by glycine cleavage system P protein (glycine dehydrogenase): gcvP (DUT67_18635); dihydrolipoyl dehydrogenase: lpdA (DUT67_03550); glycine cleavage system T protein (aminomethyltransferase): gcvT (DUT67_18645); glycine cleavage system H protein: gcvH (DUT67_18640).
- 3,4-Dihydroxy-L-phenylalanine <=> 4,5-seco-Dopa. 3,4-Dihydroxy-L-phenylalanine + Oxygen <=> 4,5-seco-Dopa (R08836, EC 1.13.11.-). Catalysed by 4,5-DOPA dioxygenase extradiol: ygiD (DUT67_20305).
- D-Fructose 6-phosphate <=> D-Mannose 6-phosphate. D-Mannose 6-phosphate <=> D-Fructose 6-phosphate (R00772, EC 5.3.1.8). Catalysed by mannose-6-phosphate isomerase: manA (DUT67_10865).
- Anthraniloyl-CoA <=> 2-Methylquinolin-4-ol. Anthraniloyl-CoA + 2 Malonyl-CoA <=> 2-Methylquinolin-4-ol + 3 CO2 + 3 CoA (R12049, EC 2.3.1.-). Catalysed by acyl carrier protein: acpP (DUT67_08560).
- Indoleglycerol phosphate <=> Indole. Indoleglycerol phosphate <=> Indole + D-Glyceraldehyde 3-phosphate (R02340, EC 4.2.1.20). Catalysed by tryptophan synthase alpha chain: trpA; tryptophan synthase beta chain: trpB.
- L-Methionine <=> S-Adenosyl-L-methionine. Orthophosphate + Diphosphate + S-Adenosyl-L-methionine <=> ATP + L-Methionine + H2O (R00177, EC 2.5.1.6). Catalysed by S-adenosylmethionine synthetase: metK (DUT67_02890).
- Phosphoenolpyruvate <=> 3-Phosphonopyruvate (R00661, EC 5.4.2.9). Catalysed by phosphoenolpyruvate phosphomutase: aepX (DUT67_19410).
- 3-Phosphonopyruvate <=> Phosphonoacetaldehyde. 3-Phosphonopyruvate <=> Phosphonoacetaldehyde + CO2 (R04053, EC 4.1.1.82). Catalysed by phosphonopyruvate decarboxylase: aepY (DUT67_19405).
- Prephenate <=> L-Arogenate. Oxaloacetate + L-Arogenate <=> L-Aspartate + Prephenate (R01731, EC 2.6.1.57). Catalysed by aromatic-amino-acid transaminase: DUT67_03895.
- L-Arogenate <=> L-Phenylalanine. L-Arogenate <=> L-Phenylalanine + H2O + CO2 (R00691, EC 4.2.1.51). Catalysed by chorismate mutase / prephenate dehydratase: pheA.
- L-Glutamate + L-Cysteine => gamma-L-Glutamyl-L-cysteine. ATP + L-Glutamate + L-Cysteine <=> ADP + Orthophosphate + gamma-L-Glutamyl-L-cysteine (R00894, EC 6.3.2.2). Catalysed by glutamate---cysteine ligase: gshA (DUT67_05320).
- trans,trans-Farnesyl diphosphate <=> di-trans,poly-cis-Undecaprenyl diphosphate. trans,trans-Farnesyl diphosphate + 8 Isopentenyl diphosphate <=> di-trans,poly-cis-Undecaprenyl diphosphate + 8 Diphosphate (R06447, EC 2.5.1.31). Catalysed by undecaprenyl diphosphate synthase: ispU (DUT67_17035).
- trans,trans-Farnesyl diphosphate <=> all-trans-Octaprenyl diphosphate. trans,trans-Farnesyl diphosphate + 5 Isopentenyl diphosphate <=> all-trans-Octaprenyl diphosphate + 5 Diphosphate (R09248, EC 2.5.1.90). Catalysed by octaprenyl-diphosphate synthase: ispB (DUT67_18980).
- Acyl-carrier protein + Malonyl-CoA <=> Malonyl-[acyl-carrier protein]. Malonyl-CoA + Acyl-carrier protein <=> CoA + Malonyl-[acyl-carrier protein] (R01626, EC 2.3.1.39). Catalysed by [acyl-carrier-protein] S-malonyltransferase: fabD (DUT67_08550).
- Acetyl-CoA <=> Malonyl-CoA. ATP + Acetyl-CoA + HCO3- <=> ADP + Orthophosphate + Malonyl-CoA (R00742, EC 6.4.1.2). Catalysed by acetyl-CoA carboxylase, biotin carboxylase subunit: accC (DUT67_20635); acetyl-CoA carboxylase carboxyl transferase subunit alpha: accA (DUT67_16980); acetyl-CoA carboxylase carboxyl transferase subunit beta: accD (DUT67_07245); acetyl-CoA carboxylase biotin carboxyl carrier protein: accB (DUT67_20630).
- Acetate <=> Acetyl-CoA. ATP + Acetate + CoA <=> AMP + Diphosphate + Acetyl-CoA (R00235, EC 6.2.1.1). Catalysed by acetyl-CoA synthetase: acs (DUT67_18325).
- Propanoyl-CoA + Acetyl-CoA <=> 2-Methylacetoacetyl-CoA. Propanoyl-CoA + Acetyl-CoA <=> CoA + 2-Methylacetoacetyl-CoA (R00927, EC 2.3.1.16). Catalysed by acetyl-CoA acyltransferase: fadI, fadA.
- cis-beta-D-Glucosyl-2-hydroxycinnamate <=> cis-2-Hydroxycinnamate. cis-beta-D-Glucosyl-2-hydroxycinnamate + H2O <=> cis-2-Hydroxycinnamate + D-Glucose (R04998, EC 3.2.1.21). Catalysed by beta-glucosidase: bglX (DUT67_13250).
- Acetaldehyde <=> Acetate. Acetaldehyde + NADP+ + H2O <=> Acetate + NADPH + H+ (R00711, EC 1.2.1.-). Catalysed by aldehyde dehydrogenase: DUT67_21520.
- Malonyl-CoA <=> Dodecanoyl-[acyl-carrier protein]. Malonyl-CoA + Acetyl-CoA <=> Dodecanoyl-[acyl-carrier protein] (R11671). Catalysed by 3-oxoacyl-[acyl-carrier protein] reductase: fabG (DUT67_08555), DUT67_16215; enoyl-[acyl-carrier protein] reductase I: fabI (DUT67_09395); [acyl-carrier-protein] S-malonyltransferase: fabD.
- L-Aspartate <=> Oxaloacetate. L-Aspartate + 2-Oxoglutarate <=> Oxaloacetate + L-Glutamate (R00355, EC 2.6.1.1). Catalysed by aspartate aminotransferase: DUT67_12190.
- Oxaloacetate <=> Phosphoenolpyruvate. ATP + Oxaloacetate <=> ADP + Phosphoenolpyruvate + CO2 (R00341, EC 4.1.1.49). Catalysed by phosphoenolpyruvate carboxykinase (ATP): pckA (DUT67_01910).
- Pyruvate <=> Phosphoenolpyruvate. ATP + Pyruvate + H2O <=> AMP + Phosphoenolpyruvate + Orthophosphate (R00199, EC 2.7.9.2). Catalysed by pyruvate, water dikinase: ppsA (DUT67_08790).
- Pyruvate <=> Phosphoenolpyruvate. ATP + Pyruvate <=> ADP + Phosphoenolpyruvate (R00200, EC 2.7.1.40). Catalysed by pyruvate kinase: pykF (DUT67_08865), pyk (DUT67_11945).
- Pyruvate <=> Acetyl-CoA. Pyruvate + CoA + NAD+ <=> Acetyl-CoA + CO2 + NADH + H+ (R00209, EC 1.2.1.104). Catalysed by pyruvate dehydrogenase E1 component: aceE (DUT67_03540); dihydrolipoyl dehydrogenase: lpdA; pyruvate dehydrogenase E2 component (dihydrolipoyllysine-residue acetyltransferase): aceF (DUT67_03545).
- Pyruvate <=> Acetyl-CoA. 2 Reduced ferredoxin + Acetyl-CoA + CO2 + 2 H+ <=> 2 Oxidized ferredoxin + Pyruvate + CoA (R01196, EC 1.2.7.1). Catalysed by pyruvate-ferredoxin/flavodoxin oxidoreductase: nifJ (DUT67_07775), nifJ (DUT67_18255).
- 4-Coumarate <=> 4-Hydroxystyrene. 4-Coumarate <=> 4-Hydroxystyrene + CO2 (R02952, EC 4.1.1.102). Catalysed by flavin prenyltransferase: DUT67_07270.
- Sinapyl alcohol <=> Syringyl lignin (R03919, EC 1.11.1.21). Catalysed by catalase-peroxidase: katG (DUT67_09060).
- L-Tyrosine <=> 3-(4-Hydroxyphenyl)pyruvate. L-Tyrosine + 2-Oxoglutarate <=> 3-(4-Hydroxyphenyl)pyruvate + L-Glutamate (R00734, EC 2.6.1.1, 2.6.1.57, 2.6.1.9). Catalysed by aspartate aminotransferase: DUT67_12190; histidinol-phosphate aminotransferase: DUT67_10805, hisC; aromatic-amino-acid transaminase: DUT67_03895.
- Coniferyl alcohol <=> Guaiacyl lignin (R02596, EC 1.11.1.21). Catalysed by catalase-peroxidase: katG.
- 4-Coumaryl alcohol <=> p-Hydroxyphenyl lignin (R04007, EC 1.11.1.21). Catalysed by catalase-peroxidase: katG.
- Dimethylallyl diphosphate <=> tRNA containing 6-isopentenyladenosine. Dimethylallyl diphosphate + tRNA adenine <=> Diphosphate + tRNA containing 6-isopentenyladenosine (R01122, EC 2.5.1.75). Catalysed by tRNA dimethylallyltransferase: miaA (DUT67_02815).
- Dimethylallyl diphosphate <=> 1-Hydroxy-2-methyl-2-butenyl 4-diphosphate. Dimethylallyl diphosphate + 2 Oxidized ferredoxin + H2O <=> 1-Hydroxy-2-methyl-2-butenyl 4-diphosphate + 2 Reduced ferredoxin + 2 H+ (R08210, EC 1.17.7.4). Catalysed by 4-hydroxy-3-methylbut-2-en-1-yl diphosphate reductase: ispH.
- Menaquinone <=> Menaquinol. Menaquinone + H+ + NADH <=> Menaquinol + NAD+ (R02964, EC 1.6.5.2). Catalysed by NAD(P)H dehydrogenase (quinone): DUT67_17550; NAD(P)H dehydrogenase (quinone): DUT67_04200; NAD(P)H dehydrogenase (quinone): DUT67_22220.
- Isochorismate <=> (2S,3S)-2,3-Dihydro-2,3-dihydroxybenzoate. Isochorismate + H2O <=> (2S,3S)-2,3-Dihydro-2,3-dihydroxybenzoate + Pyruvate (R03037, EC 3.3.2.1). Catalysed by bifunctional isochorismate lyase / aryl carrier protein: DUT67_19440.
- (2S,3S)-2,3-Dihydro-2,3-dihydroxybenzoate <=> 2,3-Dihydroxybenzoate. (2S,3S)-2,3-Dihydro-2,3-dihydroxybenzoate + NAD+ <=> 2,3-Dihydroxybenzoate + NADH + H+ (R01505, EC 1.3.1.28). Catalysed by 2,3-dihydro-2,3-dihydroxybenzoate dehydrogenase: dhbA (DUT67_19430).
- 2,3-Dihydroxybenzoate <=> Enterochelin. 6 ATP + 3 2,3-Dihydroxybenzoate + 3 L-Serine <=> Enterochelin + 6 AMP + 6 Diphosphate (R07644, EC 6.3.2.14). Catalysed by bifunctional isochorismate lyase / aryl carrier protein: DUT67_19440; enterobactin synthetase component D / holo-[acyl-carrier protein] synthase: DUT67_19465; 2,3-dihydroxybenzoate---[aryl-carrier protein] ligase: DUT67_19445.
- Phylloquinol <=> Phylloquinone. Phylloquinone + NADH + H+ <=> Phylloquinol + NAD+ (R03816, EC 1.6.5.2). Catalysed by NAD(P)H dehydrogenase (quinone): DUT67_17550; NAD(P)H dehydrogenase (quinone): DUT67_04200; NAD(P)H dehydrogenase (quinone): DUT67_22220.
- (S)-2-Acetolactate <=> (R)-Acetoin. (S)-2-Acetolactate <=> (R)-Acetoin + CO2 (R02948, EC 4.1.1.5). Catalysed by acetolactate decarboxylase: budA (DUT67_18660).
- Diacetyl <=> (S)-Acetoin. Diacetyl + NADH + H+ <=> (S)-Acetoin + NAD+ (R09078, EC 1.1.1.304). Catalysed by meso-butanediol dehydrogenase / (S,S)-butanediol dehydrogenase / diacetyl reductase: DUT67_20385.
- L-Valine <=> 3-Methyl-2-oxobutanoic acid. L-Valine + Pyruvate <=> 3-Methyl-2-oxobutanoic acid + L-Alanine (R01215, EC 2.6.1.66). Catalysed by valine--pyruvate aminotransferase: DUT67_00310; alanine-synthesizing transaminase: DUT67_07365.
- 2-Oxoglutarate <=> Succinyl-CoA. 2-Oxoglutarate + CoA + NAD+ <=> Succinyl-CoA + CO2 + NADH + H+ (R08549, EC 1.2.1.105). Catalysed by 2-oxoglutarate dehydrogenase E1 component: sucA (DUT67_15395); dihydrolipoyl dehydrogenase: lpdA; 2-oxoglutarate dehydrogenase E2 component (dihydrolipoamide succinyltransferase): odhB (DUT67_15390).
- L-Glutamate <=> 2-Oxoglutarate. 2 L-Glutamate + NADP+ <=> L-Glutamine + 2-Oxoglutarate + NADPH + H+ (R00114, EC 1.4.1.13). Catalysed by glutamate synthase (NADPH) large chain: gltB (DUT67_20375); glutamate synthase (NADPH) small chain: DUT67_20380.
- L-Glutamate <=> L-Glutamyl 5-phosphate. ATP + L-Glutamate <=> ADP + L-Glutamyl 5-phosphate (R00239, EC 2.7.2.11). Catalysed by glutamate 5-kinase: proB (DUT67_04905).
- L-Glutamate <=> N-Acetyl-L-glutamate. Acetyl-CoA + L-Glutamate <=> CoA + N-Acetyl-L-glutamate (R00259, EC 2.3.1.1). Catalysed by amino-acid N-acetyltransferase: argA (DUT67_17230).
- N-Acetyl-L-glutamate <=> N-Acetyl-L-glutamate 5-phosphate. ATP + N-Acetyl-L-glutamate <=> ADP + N-Acetyl-L-glutamate 5-phosphate (R02649, EC 2.7.2.8). Catalysed by acetylglutamate kinase: argB (DUT67_21060).
- L-Glutamate + L-Aspartate 4-semialdehyde <=> 2-Oxoglutarate + L-2,4-Diaminobutanoate (R06977, EC 2.6.1.76). Catalysed by diaminobutyrate-2-oxoglutarate transaminase: DUT67_10760.
- Links L-2,4-Diaminobutanoate and 1,3-Diaminopropane. L-2,4-Diaminobutanoate <=> 1,3-Diaminopropane + CO2 (R07650, EC 4.1.1.86). Catalysed by L-2,4-diaminobutyrate decarboxylase: DUT67_10765.
- Uroporphyrinogen I <=> Coproporphyrinogen I. Uroporphyrinogen I <=> Coproporphyrinogen I + 4 CO2 (R04972, EC 4.1.1.37). Catalysed by uroporphyrinogen decarboxylase: hemE.
- Heme <=> Heme O. Heme + H2O + trans,trans-Farnesyl diphosphate <=> Heme O + Diphosphate (R07411, EC 2.5.1.141). Catalysed by heme o synthase: cyoE (DUT67_16575).
- 3-Phospho-D-glycerate <=> 3-Phospho-D-glyceroyl phosphate. ATP + 3-Phospho-D-glycerate <=> ADP + 3-Phospho-D-glyceroyl phosphate (R01512, EC 2.7.2.3). Catalysed by phosphoglycerate kinase: pgk (DUT67_02920).
- 3-Phospho-D-glycerate <=> 3-Phosphonooxypyruvate. 3-Phospho-D-glycerate + NAD+ <=> 3-Phosphonooxypyruvate + NADH + H+ (R01513, EC 1.1.1.95). Catalysed by D-3-phosphoglycerate dehydrogenase / 2-oxoglutarate reductase: serA (DUT67_02955).
- L-Serine <=> Pyruvate. L-Serine <=> Pyruvate + Ammonia (R00220, EC 4.3.1.17, 4.3.1.19). Catalysed by L-serine dehydratase: DUT67_06735, sdaA (DUT67_11445); threonine dehydratase: ilvA (DUT67_01265), DUT67_14070.
- L-Serine <=> O-Phospho-L-serine. O-Phospho-L-serine + H2O <=> L-Serine + Orthophosphate (R00582, EC 3.1.3.3). Catalysed by phosphoserine phosphatase: serB (DUT67_19510).
- O-Phospho-L-serine <=> 3-Phosphonooxypyruvate. O-Phospho-L-serine + 2-Oxoglutarate <=> 3-Phosphonooxypyruvate + L-Glutamate (R04173, EC 2.6.1.52). Catalysed by phosphoserine aminotransferase: serC (DUT67_12450).
- L-Serine <=> L-Cysteine. L-Serine + Hydrogen sulfide <=> L-Cysteine + H2O (R00891, EC 4.2.1.22). Catalysed by cystathionine beta-synthase: DUT67_01875.
- L-Serine <=> L-Cystathionine. L-Serine + L-Homocysteine <=> L-Cystathionine + H2O (R01290, EC 4.2.1.22). Catalysed by cystathionine beta-synthase: DUT67_01875.
- L-Cystathionine <=> L-Homocysteine. L-Cystathionine + H2O <=> L-Homocysteine + Ammonia + Pyruvate (R01286, EC 4.4.1.13). Catalysed by cysteine-S-conjugate beta-lyase: metC (DUT67_20115).
- L-Homocysteine <=> L-Methionine. 5-Methyltetrahydrofolate + L-Homocysteine <=> Tetrahydrofolate + L-Methionine (R00946, EC 2.1.1.13). Catalysed by 5-methyltetrahydrofolate--homocysteine methyltransferase: metH (DUT67_02530).
- 2-(2'-Methylthio)ethylmalic acid <=> 3-(2'-Methylthio)ethylmalic acid (R08620, EC 4.2.1.170). Catalysed by 3-isopropylmalate/(R)-2-methylmalate dehydratase large subunit: leuC.
- 2-Oxo-5-methylthiopentanoic acid <=> Homomethionine. 2-Oxo-5-methylthiopentanoic acid + L-Amino acid <=> Homomethionine + 2-Oxo acid (R08622, EC 2.6.1.-). Catalysed by branched-chain amino acid aminotransferase: DUT67_01255.
- L-Homocysteine <=> L-Methionine. 5-Methyltetrahydropteroyltri-L-glutamate + L-Homocysteine <=> Tetrahydropteroyltri-L-glutamate + L-Methionine (R04405, EC 2.1.1.14). Catalysed by 5-methyltetrahydropteroyltriglutamate--homocysteine methyltransferase: DUT67_06905, metE (DUT67_21120).
- L-Homocysteine <=> L-Methionine. S-Methyl-L-methionine + L-Homocysteine <=> 2 L-Methionine (R11063, EC 2.1.1.10). Catalysed by homocysteine S-methyltransferase: mmuM (DUT67_13285).
- D-Glycerate <=> 2-Phospho-D-glycerate. D-Glycerate + ATP <=> 2-Phospho-D-glycerate + ADP (R08572, EC 2.7.1.165). Catalysed by glycerate 2-kinase: DUT67_04355.
- 2-Phospho-D-glycerate <=> Phosphoenolpyruvate. 2-Phospho-D-glycerate <=> Phosphoenolpyruvate + H2O (R00658, EC 4.2.1.11). Catalysed by enolase 1/2/3: eno (DUT67_04385).
- 2-Phospho-D-glycerate <=> 3-Phospho-D-glycerate (R01518, EC 5.4.2.11). Catalysed by 2,3-bisphosphoglycerate-dependent phosphoglycerate mutase: gpmA (DUT67_15270); 2,3-bisphosphoglycerate-dependent phosphoglycerate mutase: gpmB (DUT67_02995).
- Ammonia <=> L-Glutamine. L-Glutamine + H2O <=> L-Glutamate + Ammonia (R00256, EC 6.3.5.5). Catalysed by carbamoyl-phosphate synthase large subunit: carB; carbamoyl-phosphate synthase small subunit: carA.
- L-Proline <=> (S)-1-Pyrroline-5-carboxylate. L-Proline + NAD+ <=> (S)-1-Pyrroline-5-carboxylate + NADH + H+ (R01248, EC 1.5.1.2). Catalysed by pyrroline-5-carboxylate reductase: proC (DUT67_04075).
- L-Proline <=> (S)-1-Pyrroline-5-carboxylate. L-Proline + NADP+ <=> (S)-1-Pyrroline-5-carboxylate + NADPH + H+ (R01251, EC 1.5.1.2). Catalysed by pyrroline-5-carboxylate reductase: proC.
- ATP + Glycerol <=> ADP + sn-Glycerol 3-phosphate (R00847, EC 2.7.1.30). Catalysed by glycerol kinase: glpK (DUT67_01000).
- Links Glycerol and Glycerone. Glycerol + NAD+ <=> Glycerone + NADH + H+ (R01034, EC 1.1.1.6). Catalysed by glycerol dehydrogenase: DUT67_18095.
- Phosphatidate <=> CDP-diacylglycerol. CDP-diacylglycerol + H2O <=> CMP + Phosphatidate (R01797, EC 3.6.1.26). Catalysed by CDP-diacylglycerol pyrophosphatase: DUT67_14170.
- CDP-diacylglycerol <=> Phosphatidylserine. CDP-diacylglycerol + L-Serine <=> CMP + Phosphatidylserine (R01800, EC 2.7.8.8). Catalysed by CDP-diacylglycerol---serine O-phosphatidyltransferase: pssA (DUT67_04655).
- Phosphatidylserine <=> Phosphatidylethanolamine. Phosphatidylserine <=> Phosphatidylethanolamine + CO2 (R02055, EC 4.1.1.65). Catalysed by phosphatidylserine decarboxylase: asd (DUT67_02635).
- Phosphatidate <=> CDP-diacylglycerol. CTP + Phosphatidate <=> Diphosphate + CDP-diacylglycerol (R01799, EC 2.7.7.41). Catalysed by phosphatidate cytidylyltransferase: cdsA (DUT67_17030).
- Phosphatidate <=> 1-Acyl-sn-glycerol 3-phosphate. Phosphatidate + CoA <=> 1-Acyl-sn-glycerol 3-phosphate + Acyl-CoA (R02241, EC 2.3.1.51). Catalysed by 1-acyl-sn-glycerol-3-phosphate acyltransferase: DUT67_20155.
- 1,2-Diacyl-sn-glycerol <=> Phosphatidate. ATP + 1,2-Diacyl-sn-glycerol <=> ADP + Phosphatidate (R02240, EC 2.7.1.107). Catalysed by diacylglycerol kinase (ATP): DUT67_19235.
- Phosphatidylcholine <=> (9Z,12Z,15Z)-Octadecatrienoic acid. Phosphatidylcholine + H2O <=> 1-Acyl-sn-glycero-3-phosphocholine + (9Z,12Z,15Z)-Octadecatrienoic acid (R07859, EC 3.1.1.4). Catalysed by phospholipase A1/A2: pldA (DUT67_01605).
- Phosphatidylcholine <=> (9Z,12Z,15Z)-Octadecatrienoic acid. Phosphatidylcholine + H2O <=> 2-Acyl-sn-glycero-3-phosphocholine + (9Z,12Z,15Z)-Octadecatrienoic acid (R07860, EC 3.1.1.32). Catalysed by phospholipase A1/A2: pldA.
- ADP <=> ATP. ATP + NDP <=> ADP + Nucleoside triphosphate (R00331, EC 2.7.4.6). Catalysed by nucleoside-diphosphate kinase: ndk (DUT67_06350).
- L-Glutamate 5-semialdehyde <=> L-Glutamyl 5-phosphate. L-Glutamate 5-semialdehyde + Orthophosphate + NADP+ <=> L-Glutamyl 5-phosphate + NADPH + H+ (R03313, EC 1.2.1.41). Catalysed by glutamate-5-semialdehyde dehydrogenase: proA (DUT67_04910).
